Peptidoglycan biosynthesis in Ruminococcaceae bacterium D16
Subsystem of 552398.0 (lanl/friendlyNets), a genome-scale metabolic model of Ruminococcaceae bacterium D16. It holds 7 reactions and 5 genes.
The model file names no subsystems; reactions are grouped by the subsystem or pathway that their identifiers have in BiGG, VMH, KEGG or MetaCyc, so a group may be only a fragment of its pathway.

1. UDP-N-acetylmuramoyl-L-alanyl-D-glutamyl-L-lysine:alanyl-D-alanine, EC 6.3.2.10
   Ala-Ala + UDP-N-acetylmuramoyl-L-alanyl-gamma-D-glutamyl-L-lysine + ATP → ADP + Phosphate + H+ + UDPMurAc(oyl-L-Ala-D-gamma-Glu-L-Lys-D-Ala-D-Ala)  (cytosol)
   Genes: EGJ47822.1

2. UDPMurAc(oyl-L-Ala-D-gamma-Glu-L-Lys-D-Ala-D-Ala):undecaprenyl-phosphate phospho-N-acetylmuramoyl-pentapeptide-transferase, EC 2.7.8.13
   Undecaprenylphosphate + UDPMurAc(oyl-L-Ala-D-gamma-Glu-L-Lys-D-Ala-D-Ala) ⇌ MurAc(oyl-L-Ala-D-gamma-Glu-L-Lys-D-Ala-D-Ala)-diphospho- undecaprenol + UMP  (cytosol)
   Genes: EGJ46793.1

3. UDP-N-acetylmuramoyl-L-alanyl-gamma-D-glutamyl-meso-2,6-diaminopimeloyl-D-alanyl-D-alanine:undecaprenyl-phosphate phospho-N-acetylmuramoyl-pentapeptide-transferase, EC 2.7.8.13
   UDP-N-acetylmuramoyl-L-alanyl-D-glutamyl-6-carboxy-L-lysyl-D-alanyl- D-alanine + Undecaprenylphosphate ⇌ UMP + Undecaprenyl-diphospho-N-acetylmuramoyl-L-alanyl-D-glutamyl-meso-2-6-diaminopimeloyl-D-alanyl-D-alanine  (cytosol)
   Genes: EGJ46793.1

4. UDP-N-acetyl-D-glucosamine:undecaprenyl-diphospho-N-acetylmuramoyl-L-alanyl-gamma-D-glutamyl-meso-2,6-diaminopimeloyl-D-alanyl-D-alanine 4-beta-N-acetylglucosaminlytransferase, EC 2.4.1.227
   UDP-N-acetylglucosamine + Undecaprenyl-diphospho-N-acetylmuramoyl-L-alanyl-D-glutamyl-meso-2-6-diaminopimeloyl-D-alanyl-D-alanine ⇌ UDP + Undecaprenyl-diphospho-N-acetylmuramoyl--N-acetylglucosamine-L-ala-D-glu-meso-2-6-diaminopimeloyl-D-ala-D-ala  (cytosol)
   Genes: EGJ46795.1

5. UDP-N-acetyl-D-glucosamine:N-acetyl-alpha-D-muramyl(oyl-L-Ala-gamma-D-Glu-L-Lys-D-Ala-D-Ala)-diphosphoundecaprenol 4-beta-N-acetylglucosaminlytransferase, EC 2.4.1.227
   UDP-N-acetylglucosamine + MurAc(oyl-L-Ala-D-gamma-Glu-L-Lys-D-Ala-D-Ala)-diphospho- undecaprenol ⇌ UDP + Undecaprenyl-diphospho-N-acetylmuramoyl-(N-acetylglucosamine)-L-alanyl-gamma-D-glutamyl-L-lysyl-D-alanyl-D-alanine  (cytosol)
   Genes: EGJ46795.1

6. Undecaprenyl-diphospho-N-acetylmuramoyl-(N-acetylglucosamine)-L-alanyl-gamma-D-glutamyl-L-lysyl-D-alanyl-D-alanine:ammonia ligase (ADP-forming), EC 6.3.5.-
   Undecaprenyl-diphospho-N-acetylmuramoyl-(N-acetylglucosamine)-L-alanyl-gamma-D-glutamyl-L-lysyl-D-alanyl-D-alanine + ATP + NH3 → Undecaprenyl-diphospho-N-acetylmuramoyl-(N-acetylglucosamine)-L-alanyl-D-isoglutaminyl-L-lysyl-D-alanyl-D-alanine + ADP + Phosphate + H+  (cytosol)
   Genes: EGJ47533.1

7. Undecaprenyl-diphosphate phosphohydrolase, EC 3.6.1.27
   H2O + Bactoprenyl diphosphate → Phosphate + 2 H+ + Undecaprenylphosphate  (cytosol)
   Genes: EGJ47538.1